AGORA2 Helicobacter pylori Hp M4: Heme synthesis
Organism: Helicobacter pylori Hp M4
8 reactions and 8 genes.
Reactions are grouped by the subsystem they have in other AGORA2 strains.

1. Ferrochelatase, Cytosol
   Fe2+ + Protoporphyrin → 2 H+ + Protoheme  (cytoplasm)
   Genes: DV52_RS04475
   MetaNetX MNXR70157

2. glutamate-1-semialdehyde aminotransferase, EC 5.4.3.8
   L-Glutamate 1-semialdehyde ⇌ 5-Amino-4-oxopentanoate  (cytoplasm)
   Genes: DV52_RS02410
   MetaNetX MNXR2422

3. Porphobilinogen Synthase, EC 4.2.1.24
   2 5-Amino-4-oxopentanoate → 2 H2O + H+ + Porphobilinogen  (cytoplasm)
   Genes: DV52_RS01705
   Rhea 24067; KEGG R00036; MetaNetX MNXR103095

4. Hydroxymethylbilane Synthase, EC 2.5.1.61, 4.3.1.8
   H2O + 4 Porphobilinogen → Hydroxymethylbilane + 4 Ammonium  (cytoplasm)
   Genes: DV52_RS02060
   Rhea 13188; KEGG R00084; MetaNetX MNXR100658

5. Uroporphyrinogen-Iii Synthase, EC 4.2.1.75
   Hydroxymethylbilane → H2O + Uroporphyrinogen III  (cytoplasm)
   Genes: DV52_RS07085 or WP_001207073.1
   KEGG R03165; MetaNetX MNXR105139

6. Uroporphyrinogen Decarboxylase (Uroporphyrinogen Iii), EC 4.1.1.37
   4 H+ + Uroporphyrinogen III → 4 CO2 + Coproporphyrinogen III  (cytoplasm)
   Genes: DV52_RS03765
   KEGG R03197; MetaNetX MNXR105140

7. Coproporphyrinogen Oxidase (O2 Required), EC 1.3.3.3
   Coproporphyrinogen III + 2 H+ + O2 → 2 CO2 + 2 H2O + Protoporphyrinogen IX  (cytoplasm)
   Genes: DV52_RS07095
   Rhea 18260; KEGG R03220; MetaNetX MNXR96880

8. uroporphyrinogen decarboxylase (uroporphyrinogen I), EC 4.1.1.37
   UroporphyrinogenI + 4 H+ → 4 CO2 + Coproporphyrinogen I  (cytoplasm)
   Genes: DV52_RS03765
   MetaNetX MNXR5289

Genes: DV52_RS07095, DV52_RS04475, DV52_RS02410, DV52_RS02060, DV52_RS01705, DV52_RS07085, WP_001207073.1, DV52_RS03765